Propanoate metabolism in Lactobacillus reuteri SD2112, ATCC 55730
Subsystem of AGORA 1.03 Lactobacillus reuteri SD2112, ATCC 55730, a genome-scale metabolic model of Lactobacillus reuteri SD2112, ATCC 55730. It holds 3 reactions and 6 genes.

1. S Propane 1 2 diol dehydratase
   (S)-propane-1,2-diol → H2O + Propanal  (cytosol)
   Genes: 491077.3.peg.59 and 491077.3.peg.60 and 491077.3.peg.61

2. Phosphate acetyltransferase, EC 2.3.1.222, 2.3.1.8
   phosphate + Propanoyl-CoA → CoA + Propanoyl phosphate  (cytosol)
   Genes: 491077.3.peg.1068

3. Propionate kinase, EC 2.7.2.15
   ADP + Propanoyl phosphate ⇌ ATP + propionate  (cytosol)
   Genes: 491077.3.peg.1667 or 491077.3.peg.72